One subsystem of KBase model GCF_000313175.2, a genome-scale metabolic model of Leptospira santarosai serovar Shermani str. LT 821: 36 reactions and 37 genes.
The model file names no subsystems; reactions are grouped by the subsystem or pathway that their identifiers have in BiGG, VMH, KEGG or MetaCyc, so a group may be only a fragment of its pathway.

- PRPP + HYXN -> PPi + H+ + IMP in the cytosol. IMP:diphosphate phospho-D-ribosyltransferase (EC 2.4.2.8), encoded by hpt [LSS_RS16740].
- GTP + L-Aspartate + IMP -> Phosphate + GDP + 2 H+ + Adenylosuccinate in the cytosol. IMP:L-aspartate ligase (GDP-forming) (EC 6.3.4.4), encoded by LSS_RS15235.
- Adenylosuccinate <-> AMP + Fumarate in the cytosol. N6-(1,2-dicarboxyethyl)AMP AMP-lyase (fumarate-forming) (EC 4.3.2.2), encoded by purB [LSS_RS12255].
- SAICAR <-> H+ + Fumarate + AICAR in the cytosol. 1-(5'-Phosphoribosyl)-5-amino-4-(N-succinocarboxamide)-imidazole AMP-lyase (EC 4.3.2.2), encoded by purB [LSS_RS12255].
- 10-Formyltetrahydrofolate + AICAR <-> Tetrahydrofolate + FAICAR in the cytosol. 10-Formyltetrahydrofolate:5'-phosphoribosyl-5-amino-4-imidazolecarboxamide formyltransferase (EC 2.1.2.3), encoded by purH [LSS_RS08730].
- 10-Formyltetrahydrofolate + GAR <-> H+ + Tetrahydrofolate + N-Formyl-GAR in the cytosol. 10-Formyltetrahydrofolate:5'-phosphoribosylglycinamide formyltransferase (EC 2.1.2.2), encoded by purN [LSS_RS08735].
- H2O + ATP + L-Glutamine + N-Formyl-GAR -> ADP + Phosphate + L-Glutamate + H+ + 5'-Phosphoribosylformylglycinamidine in the cytosol. 5'-Phosphoribosylformylglycinamide:L-glutamine amido-ligase (ADP-forming) (EC 6.3.5.3), encoded by purL [LSS_RS13020] and purS [LSS_RS14010] and purQ [LSS_RS14005].
- ATP + 5'-Phosphoribosylformylglycinamidine <-> ADP + Phosphate + H+ + AIR in the cytosol. 2-(Formamido)-N1-(5-phosphoribosyl)acetamidine cyclo-ligase (ADP-forming) (EC 6.3.3.1), encoded by purM [LSS_RS04245].
- H2O + IMP <-> FAICAR in the cytosol. IMP 1,2-hydrolase (decyclizing) (EC 2.1.2.3, 3.5.4.10), encoded by purH [LSS_RS08730].
- H2O + NAD + IMP <-> NADH + H+ + XMP in the cytosol. IMP:NAD+ oxidoreductase (EC 1.1.1.205), encoded by guaB [LSS_RS08230].
- H2O + ATP + L-Glutamine + XMP -> PPi + AMP + L-Glutamate + 3 H+ + GMP in the cytosol. Xanthosine-5'-phosphate:L-glutamine amido-ligase (AMP-forming) (EC 6.3.5.2), no gene assigned.
- ATP + H+ + GMP <-> ADP + GDP in the cytosol. ATP:GMP phosphotransferase (EC 2.7.4.8), encoded by LSS_RS10925.
- H2O + Guanosine 3',5'-bis(diphosphate) -> PPi + GDP in the cytosol. guanosine-3',5'-bis(diphosphate) 3'-diphosphohydrolase (EC 3.1.7.2), encoded by LSS_RS12280.
- ATP + AMP + H+ <-> 2 ADP in the cytosol. ATP:AMP phosphotransferase (EC 2.7.4.3), encoded by LSS_RS14880.
- H+ + 5'-Phosphoribosyl-4-carboxy-5-aminoimidazole -> CO2 + AIR in the cytosol. 1-(5-Phospho-D-ribosyl)-5-amino-4-imidazolecarboxylate carboxy-lyase (EC 4.1.1.21), encoded by (LSS_RS11155 and purE [LSS_RS11150]) or LSS_RS11155 or purE [LSS_RS11150].
- 5-Hydroxy-2-oxo-4-ureido-2,5-dihydro-1H-imidazole-5-carboxylate -> CO2 + (R)-Allantoin in the cytosol. rxn04457, no gene assigned.
- PRPP + Adenine -> PPi + AMP + H+ in the cytosol. AMP:diphosphate phospho-D-ribosyltransferase (EC 2.4.2.7, 2.4.2.8), encoded by LSS_RS18130.
- H2O + L-Glutamine + PRPP -> PPi + L-Glutamate + H+ + 5-Phosphoribosylamine in the cytosol. 5-phosphoribosylamine:diphosphate phospho-alpha-D-ribosyltransferase (glutamate-amidating) (EC 2.4.2.14), encoded by purF [LSS_RS01010].
- ATP + Glycine + 5-Phosphoribosylamine -> ADP + Phosphate + H+ + GAR in the cytosol. 5-Phospho-D-ribosylamine:glycine ligase (ADP-forming) (EC 6.3.4.13), encoded by purD [LSS_RS02380].
- ATP + GDP <-> ADP + GTP in the cytosol. ATP:GDP phosphotransferase (EC 2.7.4.6), encoded by LSS_RS16440.
- ATP + H+ + dGMP <-> ADP + dGDP in the cytosol. ATP:(d)GMP phosphotransferase (EC 2.7.4.12, 2.7.4.8), encoded by LSS_RS10925.
- ATP + dGDP <-> ADP + dGTP in the cytosol. ATP:dGDP phosphotransferase (EC 2.7.4.6), encoded by LSS_RS16440.
- PRPP + Guanine -> PPi + H+ + GMP in the cytosol. GMP:diphosphate 5-phospho-alpha-D-ribosyltransferase (EC 2.4.2.22, 2.4.2.7, 2.4.2.8), encoded by hpt [LSS_RS16740].
- ATP + L-Aspartate + 5'-Phosphoribosyl-4-carboxy-5-aminoimidazole -> ADP + Phosphate + H+ + SAICAR in the cytosol. 1-(5-Phosphoribosyl)-5-amino-4-carboxyimidazole:L-aspartate ligase (ADP-forming) (EC 6.3.2.6), encoded by LSS_RS14015.
- PRPP + XAN -> PPi + H+ + XMP in the cytosol. XMP:pyrophosphate phosphoribosyltransferase (EC 2.4.2.22, 2.4.2.8), encoded by hpt [LSS_RS16740].
- ATP + IDP <-> ADP + ITP in the cytosol. ATP:IDP phosphotransferase (EC 2.7.4.6), encoded by LSS_RS16440.
- ATP + Sulfate <-> PPi + APS in the cytosol. ATP:sulfate adenylyltransferase (EC 2.7.7.4), encoded by cysD [LSS_RS01355] or LSS_RS01360.
- ATP + GTP <-> AMP + 2 H+ + Guanosine 5'-triphosphate,3'-diphosphate in the cytosol. ATP:GTP 3'-diphosphotransferase (EC 2.7.6.5), encoded by LSS_RS12280.
- ATP -> PPi + H+ + cAMP in the cytosol. ATP diphosphate-lyase (cyclizing; 3',5'-cyclic-AMP-forming) (EC 4.6.1.1), encoded by (LSS_RS12095 and LSS_RS00675 and LSS_RS12360 and LSS_RS05845 and LSS_RS06450 and LSS_RS10885 and LSS_RS06195 and LSS_RS15290 and LSS_RS17720 and LSS_RS14060 and LSS_RS00100 and LSS_RS16010 and LSS_RS13400 and LSS_RS04660) or (LSS_RS12095 and LSS_RS00675 and LSS_RS12360 and LSS_RS05845 and LSS_RS06450 and LSS_RS10885 and LSS_RS06195 and LSS_RS15290 and LSS_RS17720 and LSS_RS14060 and LSS_RS00100 and LSS_RS16010 and LSS_RS13400 and LSS_RS04660).
- ATP + H+ + dAMP <-> ADP + dADP in the cytosol. ATP:dAMP phosphotransferase (EC 2.7.4.11, 2.7.4.3), encoded by LSS_RS14880.
- ATP + dADP <-> ADP + dATP in the cytosol. ATP:dADP phosphotransferase (EC 2.7.4.6), encoded by LSS_RS16440.
- H2O + H+ + Deoxyadenosine -> NH3 + Deoxyinosine in the cytosol. Deoxyadenosine aminohydrolase (EC 3.5.4.4), encoded by add [LSS_RS13560].
- H2O + H+ + Adenosine -> NH3 + Inosine in the cytosol. Adenosine aminohydrolase (EC 3.5.4.4), encoded by add [LSS_RS13560].
- ATP + trdrd -> H2O + dATP + trdox in the cytosol. 2'-Deoxyadenosine 5'-triphosphate:oxydized-thioredoxin 2'-oxidoreductase (EC 1.17.4.2), no gene assigned.
- GTP + trdrd -> H2O + dGTP + trdox in the cytosol. 2'-Deoxyguanosine 5'-triphosphate:oxydized-thioredoxin 2'-oxidoreductase (EC 1.17.4.2), no gene assigned.
- ATP + Adenosine -> ADP + AMP + H+ in the cytosol. ATP:adenosine 5'-phosphotransferase (EC 2.7.1.20, 2.7.1.74), no gene assigned.

Genes: hpt, purB, LSS_RS12280, LSS_RS14880, LSS_RS11155, purE, LSS_RS18130, purF, LSS_RS16440, LSS_RS15235, LSS_RS10925, LSS_RS14015, purH, purD, cysD, LSS_RS01360, LSS_RS12095, LSS_RS00675, LSS_RS12360, LSS_RS05845, LSS_RS06450, LSS_RS10885, LSS_RS06195, LSS_RS15290, LSS_RS17720, LSS_RS14060, LSS_RS00100, LSS_RS16010, LSS_RS13400, LSS_RS04660, purM, guaB, purL, purS, purQ, purN, add

Subsystem: Purine metabolism